Cardiolipin Biosynthesis CL(10:0/a-15:0/i-20:0/a-25:0) (SMP0179872)

Organism: Homo sapiens
Category: Metabolite Pathway / Metabolic

Summary:
Cardiolipin (CL) is an important component of the inner mitochondrial membrane where it constitutes about 20% of the total lipid composition. It is essential for the optimal function of numerous enzymes that are involved in mitochondrial energy metabolism (Wikipedia). Cardiolipin biosynthesis occurs mainly in the mitochondria, but there also exists an alternative synthesis route for CDP-diacylglycerol that takes place in the endoplasmic reticulum. This second route may supplement this pathway. All membrane-localized enzymes are coloured dark green in the image. First, dihydroxyacetone phosphate (or glycerone phosphate) from glycolysis is used by the cytosolic enzyme glycerol-3-phosphate dehydrogenase [NAD(+)] to synthesize sn-glycerol 3-phosphate. Second, the mitochondrial outer membrane enzyme glycerol-3-phosphate acyltransferase esterifies an acyl-group to the sn-1 position of sn-glycerol 3-phosphate to form 1-acyl-sn-glycerol 3-phosphate (lysophosphatidic acid or LPA). Third, the enzyme 1-acyl-sn-glycerol-3-phosphate acyltransferase converts LPA into phosphatidic acid (PA or 1,2-diacyl-sn-glycerol 3-phosphate) by esterifying an acyl-group to the sn-2 position of the glycerol backbone. PA is then transferred to the inner mitochondrial membrane to continue cardiolipin synthesis. Fourth, magnesium-dependent phosphatidate cytidylyltransferase catalyzes the conversion of PA into CDP-diacylglycerol. Fifth, CDP-diacylglycerol--glycerol-3-phosphate 3-phosphatidyltransferase synthesizes phosphatidylglycerophosphate (PGP). Sixth, phosphatidylglycerophosphatase and protein-tyrosine phosphatase dephosphorylates PGP to form phosphatidylglycerol (PG). Last, cardiolipin synthase catalyzes the synthesis of cardiolipin by transferring a phosphatidyl group from a second CDP-diacylglycerol to PG. It requires a divalent metal cation cofactor.

Reactions among these elements:
1. Dihydroxyacetone phosphate + NADH => Glycerol 3-phosphate + NAD; enzyme: Glycerol-3-phosphate dehydrogenase [NAD(+)], cytoplasmic (GPD1)
2. Decanoyl-CoA + Glycerol 3-phosphate => Coenzyme A + LysoPA(10:0/0:0); enzyme: Glycerol-3-phosphate acyltransferase (GPAM), glycerol-3-phosphate acyltransferase
3. LysoPA(10:0/0:0) + Anteisopentadecanoyl-CoA => Coenzyme A + PA(10:0/a-15:0); enzyme: 1-Acyl-sn-glycerol-3-phosphate acyltransferase epsilon

Proteins:
Glycerol-3-phosphate dehydrogenase [NAD(+)], cytoplasmic (GPD1, P21695); 1-Acyl-sn-glycerol-3-phosphate acyltransferase epsilon (AGPAT5, Q9NUQ2); Phosphatidate cytidylyltransferase 2 (CDS2, O95674); CDP-diacylglycerol--glycerol-3-phosphate 3-phosphatidyltransferase, mitochondrial (PGS1, Q32NB8); Phosphatidylglycerophosphatase and protein-tyrosine phosphatase 1 (PTPMT1, Q8WUK0); Cardiolipin synthase (CRLS1, Q9UJA2); Glycerol-3-phosphate acyltransferase

Genes in the diagram:
GPAM

Metabolites:
Anteisopentadecanoyl-CoA; CDP-DG(i-20:0/a-25:0); Coenzyme A; Cytidine monophosphate; Cytidine triphosphate; Decanoyl-CoA; Dihydroxyacetone phosphate; Glycerol 3-phosphate; Hydrogen Ion; LysoPA(10:0/0:0); NAD; NADH; PA(10:0/a-15:0); PG(16:0/16:0); Phosphate; Pyrophosphate; Water

References:
PMID 16678169, PMID 21173190, PMID 22409430, PMID 18238778, PMID 24549054, PMID 7772607, PMID 14702039, PMID 17974005